One subsystem of modelSCE_hLF (edkerk/pcSecYeastSpecies), a genome-scale metabolic model of Saccharomyces cerevisiae S288C: 9745 reactions and 290 genes (part 8 of 43).
The model file names no subsystems; reactions are grouped by the subsystem or pathway that their identifiers have in BiGG, VMH, KEGG or MetaCyc, so a group may be only a fragment of its pathway.

- cardiolipin (1-16:1, 2-16:1, 3-18:1, 4-16:1) [mitochondrial membrane] => 0.763239 C16:1 chain [cytoplasm] + 0.282467 C18:1 chain [cytoplasm] + 1.37386 cardiolipin backbone [mitochondrial membrane]. cardiolipin (1-16:1, 2-16:1, 3-18:1, 4-16:1) [mitochondrial membrane] SLIME rxn, no gene assigned.
- cardiolipin (1-16:1, 2-16:1, 3-16:0, 4-18:1) [mitochondrial membrane] => 0.256429 C16:0 chain [cytoplasm] + 0.508826 C16:1 chain [cytoplasm] + 0.282467 C18:1 chain [cytoplasm] + 1.37789 cardiolipin backbone [mitochondrial membrane]. cardiolipin (1-16:1, 2-16:1, 3-16:0, 4-18:1) [mitochondrial membrane] SLIME rxn, no gene assigned.
- cardiolipin (1-16:1, 2-16:1, 3-16:1, 4-18:1) [mitochondrial membrane] => 0.763239 C16:1 chain [cytoplasm] + 0.282467 C18:1 chain [cytoplasm] + 1.37386 cardiolipin backbone [mitochondrial membrane]. cardiolipin (1-16:1, 2-16:1, 3-16:1, 4-18:1) [mitochondrial membrane] SLIME rxn, no gene assigned.
- cardiolipin (1-18:0, 2-16:1, 3-16:0, 4-16:1) [mitochondrial membrane] => 0.284483 C18:0 chain [cytoplasm] + 0.256429 C16:0 chain [cytoplasm] + 0.508826 C16:1 chain [cytoplasm] + 1.37991 cardiolipin backbone [mitochondrial membrane]. cardiolipin (1-18:0, 2-16:1, 3-16:0, 4-16:1) [mitochondrial membrane] SLIME rxn, no gene assigned.
- cardiolipin (1-18:0, 2-16:1, 3-16:1, 4-16:1) [mitochondrial membrane] => 0.284483 C18:0 chain [cytoplasm] + 0.763239 C16:1 chain [cytoplasm] + 1.37587 cardiolipin backbone [mitochondrial membrane]. cardiolipin (1-18:0, 2-16:1, 3-16:1, 4-16:1) [mitochondrial membrane] SLIME rxn, no gene assigned.
- cardiolipin (1-18:0, 2-16:1, 3-18:0, 4-16:1) [mitochondrial membrane] => 0.568965 C18:0 chain [cytoplasm] + 0.508826 C16:1 chain [cytoplasm] + 1.40796 cardiolipin backbone [mitochondrial membrane]. cardiolipin (1-18:0, 2-16:1, 3-18:0, 4-16:1) [mitochondrial membrane] SLIME rxn, no gene assigned.
- cardiolipin (1-18:0, 2-16:1, 3-18:1, 4-16:1) [mitochondrial membrane] => 0.284483 C18:0 chain [cytoplasm] + 0.508826 C16:1 chain [cytoplasm] + 0.282467 C18:1 chain [cytoplasm] + 1.40393 cardiolipin backbone [mitochondrial membrane]. cardiolipin (1-18:0, 2-16:1, 3-18:1, 4-16:1) [mitochondrial membrane] SLIME rxn, no gene assigned.
- cardiolipin (1-18:0, 2-16:1, 3-16:0, 4-18:1) [mitochondrial membrane] => 0.284483 C18:0 chain [cytoplasm] + 0.256429 C16:0 chain [cytoplasm] + 0.254413 C16:1 chain [cytoplasm] + 0.282467 C18:1 chain [cytoplasm] + 1.40796 cardiolipin backbone [mitochondrial membrane]. cardiolipin (1-18:0, 2-16:1, 3-16:0, 4-18:1) [mitochondrial membrane] SLIME rxn, no gene assigned.
- cardiolipin (1-18:0, 2-16:1, 3-16:1, 4-18:1) [mitochondrial membrane] => 0.284483 C18:0 chain [cytoplasm] + 0.508826 C16:1 chain [cytoplasm] + 0.282467 C18:1 chain [cytoplasm] + 1.40393 cardiolipin backbone [mitochondrial membrane]. cardiolipin (1-18:0, 2-16:1, 3-16:1, 4-18:1) [mitochondrial membrane] SLIME rxn, no gene assigned.
- cardiolipin (1-18:1, 2-16:1, 3-16:0, 4-16:1) [mitochondrial membrane] => 0.256429 C16:0 chain [cytoplasm] + 0.508826 C16:1 chain [cytoplasm] + 0.282467 C18:1 chain [cytoplasm] + 1.37789 cardiolipin backbone [mitochondrial membrane]. cardiolipin (1-18:1, 2-16:1, 3-16:0, 4-16:1) [mitochondrial membrane] SLIME rxn, no gene assigned.
- cardiolipin (1-18:1, 2-16:1, 3-16:1, 4-16:1) [mitochondrial membrane] => 0.763239 C16:1 chain [cytoplasm] + 0.282467 C18:1 chain [cytoplasm] + 1.37386 cardiolipin backbone [mitochondrial membrane]. cardiolipin (1-18:1, 2-16:1, 3-16:1, 4-16:1) [mitochondrial membrane] SLIME rxn, no gene assigned.
- cardiolipin (1-18:1, 2-16:1, 3-18:0, 4-16:1) [mitochondrial membrane] => 0.284483 C18:0 chain [cytoplasm] + 0.508826 C16:1 chain [cytoplasm] + 0.282467 C18:1 chain [cytoplasm] + 1.40594 cardiolipin backbone [mitochondrial membrane]. cardiolipin (1-18:1, 2-16:1, 3-18:0, 4-16:1) [mitochondrial membrane] SLIME rxn, no gene assigned.
- cardiolipin (1-18:1, 2-16:1, 3-18:1, 4-16:1) [mitochondrial membrane] => 0.508826 C16:1 chain [cytoplasm] + 0.564934 C18:1 chain [cytoplasm] + 1.40191 cardiolipin backbone [mitochondrial membrane]. cardiolipin (1-18:1, 2-16:1, 3-18:1, 4-16:1) [mitochondrial membrane] SLIME rxn, no gene assigned.
- cardiolipin (1-18:1, 2-16:1, 3-16:0, 4-18:1) [mitochondrial membrane] => 0.256429 C16:0 chain [cytoplasm] + 0.254413 C16:1 chain [cytoplasm] + 0.564934 C18:1 chain [cytoplasm] + 1.40594 cardiolipin backbone [mitochondrial membrane]. cardiolipin (1-18:1, 2-16:1, 3-16:0, 4-18:1) [mitochondrial membrane] SLIME rxn, no gene assigned.
- cardiolipin (1-18:1, 2-16:1, 3-16:1, 4-18:1) [mitochondrial membrane] => 0.508826 C16:1 chain [cytoplasm] + 0.564934 C18:1 chain [cytoplasm] + 1.40191 cardiolipin backbone [mitochondrial membrane]. cardiolipin (1-18:1, 2-16:1, 3-16:1, 4-18:1) [mitochondrial membrane] SLIME rxn, no gene assigned.
- cardiolipin (1-16:0, 2-18:1, 3-16:0, 4-16:1) [mitochondrial membrane] => 0.512858 C16:0 chain [cytoplasm] + 0.254413 C16:1 chain [cytoplasm] + 0.282467 C18:1 chain [cytoplasm] + 1.37991 cardiolipin backbone [mitochondrial membrane]. cardiolipin (1-16:0, 2-18:1, 3-16:0, 4-16:1) [mitochondrial membrane] SLIME rxn, no gene assigned.
- cardiolipin (1-16:0, 2-18:1, 3-16:1, 4-16:1) [mitochondrial membrane] => 0.256429 C16:0 chain [cytoplasm] + 0.508826 C16:1 chain [cytoplasm] + 0.282467 C18:1 chain [cytoplasm] + 1.37587 cardiolipin backbone [mitochondrial membrane]. cardiolipin (1-16:0, 2-18:1, 3-16:1, 4-16:1) [mitochondrial membrane] SLIME rxn, no gene assigned.
- cardiolipin (1-16:0, 2-18:1, 3-18:0, 4-16:1) [mitochondrial membrane] => 0.284483 C18:0 chain [cytoplasm] + 0.256429 C16:0 chain [cytoplasm] + 0.254413 C16:1 chain [cytoplasm] + 0.282467 C18:1 chain [cytoplasm] + 1.40796 cardiolipin backbone [mitochondrial membrane]. cardiolipin (1-16:0, 2-18:1, 3-18:0, 4-16:1) [mitochondrial membrane] SLIME rxn, no gene assigned.
- cardiolipin (1-16:0, 2-18:1, 3-18:1, 4-16:1) [mitochondrial membrane] => 0.256429 C16:0 chain [cytoplasm] + 0.254413 C16:1 chain [cytoplasm] + 0.564934 C18:1 chain [cytoplasm] + 1.40393 cardiolipin backbone [mitochondrial membrane]. cardiolipin (1-16:0, 2-18:1, 3-18:1, 4-16:1) [mitochondrial membrane] SLIME rxn, no gene assigned.
- cardiolipin (1-16:0, 2-18:1, 3-16:0, 4-18:1) [mitochondrial membrane] => 0.512858 C16:0 chain [cytoplasm] + 0.564934 C18:1 chain [cytoplasm] + 1.40796 cardiolipin backbone [mitochondrial membrane]. cardiolipin (1-16:0, 2-18:1, 3-16:0, 4-18:1) [mitochondrial membrane] SLIME rxn, no gene assigned.
- cardiolipin (1-16:0, 2-18:1, 3-16:1, 4-18:1) [mitochondrial membrane] => 0.256429 C16:0 chain [cytoplasm] + 0.254413 C16:1 chain [cytoplasm] + 0.564934 C18:1 chain [cytoplasm] + 1.40393 cardiolipin backbone [mitochondrial membrane]. cardiolipin (1-16:0, 2-18:1, 3-16:1, 4-18:1) [mitochondrial membrane] SLIME rxn, no gene assigned.
- cardiolipin (1-16:1, 2-18:1, 3-16:0, 4-16:1) [mitochondrial membrane] => 0.256429 C16:0 chain [cytoplasm] + 0.508826 C16:1 chain [cytoplasm] + 0.282467 C18:1 chain [cytoplasm] + 1.37789 cardiolipin backbone [mitochondrial membrane]. cardiolipin (1-16:1, 2-18:1, 3-16:0, 4-16:1) [mitochondrial membrane] SLIME rxn, no gene assigned.
- cardiolipin (1-16:1, 2-18:1, 3-16:1, 4-16:1) [mitochondrial membrane] => 0.763239 C16:1 chain [cytoplasm] + 0.282467 C18:1 chain [cytoplasm] + 1.37386 cardiolipin backbone [mitochondrial membrane]. cardiolipin (1-16:1, 2-18:1, 3-16:1, 4-16:1) [mitochondrial membrane] SLIME rxn, no gene assigned.
- cardiolipin (1-16:1, 2-18:1, 3-18:0, 4-16:1) [mitochondrial membrane] => 0.284483 C18:0 chain [cytoplasm] + 0.508826 C16:1 chain [cytoplasm] + 0.282467 C18:1 chain [cytoplasm] + 1.40594 cardiolipin backbone [mitochondrial membrane]. cardiolipin (1-16:1, 2-18:1, 3-18:0, 4-16:1) [mitochondrial membrane] SLIME rxn, no gene assigned.
- cardiolipin (1-16:1, 2-18:1, 3-18:1, 4-16:1) [mitochondrial membrane] => 0.508826 C16:1 chain [cytoplasm] + 0.564934 C18:1 chain [cytoplasm] + 1.40191 cardiolipin backbone [mitochondrial membrane]. cardiolipin (1-16:1, 2-18:1, 3-18:1, 4-16:1) [mitochondrial membrane] SLIME rxn, no gene assigned.
- cardiolipin (1-16:1, 2-18:1, 3-16:0, 4-18:1) [mitochondrial membrane] => 0.256429 C16:0 chain [cytoplasm] + 0.254413 C16:1 chain [cytoplasm] + 0.564934 C18:1 chain [cytoplasm] + 1.40594 cardiolipin backbone [mitochondrial membrane]. cardiolipin (1-16:1, 2-18:1, 3-16:0, 4-18:1) [mitochondrial membrane] SLIME rxn, no gene assigned.
- cardiolipin (1-16:1, 2-18:1, 3-16:1, 4-18:1) [mitochondrial membrane] => 0.508826 C16:1 chain [cytoplasm] + 0.564934 C18:1 chain [cytoplasm] + 1.40191 cardiolipin backbone [mitochondrial membrane]. cardiolipin (1-16:1, 2-18:1, 3-16:1, 4-18:1) [mitochondrial membrane] SLIME rxn, no gene assigned.
- cardiolipin (1-18:1, 2-18:1, 3-16:0, 4-16:1) [mitochondrial membrane] => 0.256429 C16:0 chain [cytoplasm] + 0.254413 C16:1 chain [cytoplasm] + 0.564934 C18:1 chain [cytoplasm] + 1.40594 cardiolipin backbone [mitochondrial membrane]. cardiolipin (1-18:1, 2-18:1, 3-16:0, 4-16:1) [mitochondrial membrane] SLIME rxn, no gene assigned.
- cardiolipin (1-18:1, 2-18:1, 3-16:1, 4-16:1) [mitochondrial membrane] => 0.508826 C16:1 chain [cytoplasm] + 0.564934 C18:1 chain [cytoplasm] + 1.40191 cardiolipin backbone [mitochondrial membrane]. cardiolipin (1-18:1, 2-18:1, 3-16:1, 4-16:1) [mitochondrial membrane] SLIME rxn, no gene assigned.
- cardiolipin (1-18:1, 2-18:1, 3-18:0, 4-16:1) [mitochondrial membrane] => 0.284483 C18:0 chain [cytoplasm] + 0.254413 C16:1 chain [cytoplasm] + 0.564934 C18:1 chain [cytoplasm] + 1.434 cardiolipin backbone [mitochondrial membrane]. cardiolipin (1-18:1, 2-18:1, 3-18:0, 4-16:1) [mitochondrial membrane] SLIME rxn, no gene assigned.
- cardiolipin (1-18:1, 2-18:1, 3-18:1, 4-16:1) [mitochondrial membrane] => 0.254413 C16:1 chain [cytoplasm] + 0.8474 C18:1 chain [cytoplasm] + 1.42997 cardiolipin backbone [mitochondrial membrane]. cardiolipin (1-18:1, 2-18:1, 3-18:1, 4-16:1) [mitochondrial membrane] SLIME rxn, no gene assigned.
- cardiolipin (1-18:1, 2-18:1, 3-16:0, 4-18:1) [mitochondrial membrane] => 0.256429 C16:0 chain [cytoplasm] + 0.8474 C18:1 chain [cytoplasm] + 1.434 cardiolipin backbone [mitochondrial membrane]. cardiolipin (1-18:1, 2-18:1, 3-16:0, 4-18:1) [mitochondrial membrane] SLIME rxn, no gene assigned.
- cardiolipin (1-18:1, 2-18:1, 3-16:1, 4-18:1) [mitochondrial membrane] => 0.254413 C16:1 chain [cytoplasm] + 0.8474 C18:1 chain [cytoplasm] + 1.42997 cardiolipin backbone [mitochondrial membrane]. cardiolipin (1-18:1, 2-18:1, 3-16:1, 4-18:1) [mitochondrial membrane] SLIME rxn, no gene assigned.
- cardiolipin (1-16:0, 2-16:1, 3-18:1, 4-18:1) [mitochondrial membrane] => 0.256429 C16:0 chain [cytoplasm] + 0.254413 C16:1 chain [cytoplasm] + 0.564934 C18:1 chain [cytoplasm] + 1.40393 cardiolipin backbone [mitochondrial membrane]. cardiolipin (1-16:0, 2-16:1, 3-18:1, 4-18:1) [mitochondrial membrane] SLIME rxn, no gene assigned.
- cardiolipin (1-16:1, 2-16:1, 3-18:1, 4-18:1) [mitochondrial membrane] => 0.508826 C16:1 chain [cytoplasm] + 0.564934 C18:1 chain [cytoplasm] + 1.40191 cardiolipin backbone [mitochondrial membrane]. cardiolipin (1-16:1, 2-16:1, 3-18:1, 4-18:1) [mitochondrial membrane] SLIME rxn, no gene assigned.
- cardiolipin (1-18:0, 2-16:1, 3-18:1, 4-18:1) [mitochondrial membrane] => 0.284483 C18:0 chain [cytoplasm] + 0.254413 C16:1 chain [cytoplasm] + 0.564934 C18:1 chain [cytoplasm] + 1.43198 cardiolipin backbone [mitochondrial membrane]. cardiolipin (1-18:0, 2-16:1, 3-18:1, 4-18:1) [mitochondrial membrane] SLIME rxn, no gene assigned.
- cardiolipin (1-18:1, 2-16:1, 3-18:1, 4-18:1) [mitochondrial membrane] => 0.254413 C16:1 chain [cytoplasm] + 0.8474 C18:1 chain [cytoplasm] + 1.42997 cardiolipin backbone [mitochondrial membrane]. cardiolipin (1-18:1, 2-16:1, 3-18:1, 4-18:1) [mitochondrial membrane] SLIME rxn, no gene assigned.
- cardiolipin (1-16:0, 2-18:1, 3-18:1, 4-18:1) [mitochondrial membrane] => 0.256429 C16:0 chain [cytoplasm] + 0.8474 C18:1 chain [cytoplasm] + 1.43198 cardiolipin backbone [mitochondrial membrane]. cardiolipin (1-16:0, 2-18:1, 3-18:1, 4-18:1) [mitochondrial membrane] SLIME rxn, no gene assigned.
- cardiolipin (1-16:1, 2-18:1, 3-18:1, 4-18:1) [mitochondrial membrane] => 0.254413 C16:1 chain [cytoplasm] + 0.8474 C18:1 chain [cytoplasm] + 1.42997 cardiolipin backbone [mitochondrial membrane]. cardiolipin (1-16:1, 2-18:1, 3-18:1, 4-18:1) [mitochondrial membrane] SLIME rxn, no gene assigned.
- H2O [cytoplasm] + ATP [cytoplasm] + cadmium(2+) [cytoplasm] => H+ [cytoplasm] + phosphate [cytoplasm] + ADP [cytoplasm] + cadmium(2+) [extracellular]. P-type cation-transporting ATPase (EC 3.6.3.3) (Cadmium resistance protein 2) (Cadmium-translocating P-type ATPase) (Cd(2+)-exporting ATPase), encoded by PCA1 [YBR295W].
- H2O [cytoplasm] + ATP [cytoplasm] + sodium [cytoplasm] => H+ [cytoplasm] + phosphate [cytoplasm] + ADP [cytoplasm] + sodium [extracellular]. Sodium transport ATPase 5 (EC 3.6.3.7), encoded by ENA5 [YDR038C].
- H2O [cytoplasm] + ATP [cytoplasm] + sodium [cytoplasm] => H+ [cytoplasm] + phosphate [cytoplasm] + ADP [cytoplasm] + sodium [extracellular]. Sodium transport ATPase 5 (EC 3.6.3.7), encoded by ENA2 [YDR039C].
- H2O [cytoplasm] + ATP [cytoplasm] + sodium [cytoplasm] => H+ [cytoplasm] + phosphate [cytoplasm] + ADP [cytoplasm] + sodium [extracellular]. Sodium transport ATPase 5 (EC 3.6.3.7), encoded by ENA1 [YDR040C].
- H2O [endoplasmic reticulum membrane] + ATP [endoplasmic reticulum membrane] + phospholipid [endoplasmic reticulum membrane] => H+ [endoplasmic reticulum membrane] + phosphate [endoplasmic reticulum membrane] + phospholipid [Golgi membrane] + ADP [endoplasmic reticulum membrane]. Probable phospholipid-transporting ATPase DNF3 (EC 3.6.3.1) (Aminophospholipid translocase) (APT) (Phospholipid translocase) (PLT), encoded by DNF3 [YMR162C].
- glycerol 2-phosphate(2-) [extracellular] <=> glycerol 2-phosphate(2-) [cytoplasm]. glycerol 2-phosphate(2-) transport, no gene assigned.
- H+ [extracellular] + O-phospho-L-threonine [extracellular] <=> H+ [cytoplasm] + O-phospho-L-threonine [cytoplasm]. L-Threonine phosphate transport in via proton symport, no gene assigned.
- H+ [extracellular] + guanosine 2'-monophosphate [extracellular] <=> H+ [cytoplasm] + guanosine 2'-monophosphate [cytoplasm]. Guanosine transport via proton symport, no gene assigned.
- H+ [extracellular] + 3'-GMP [extracellular] <=> H+ [cytoplasm] + 3'-GMP [cytoplasm]. Guanosine transport via proton symport(for 3'-GMP), no gene assigned.
- H+ [extracellular] + 2-phosphoglycolate [extracellular] <=> H+ [cytoplasm] + 2-phosphoglycolate [cytoplasm]. 2-Phosphoglycolate transport in/out via proton symport, no gene assigned.
- cysteamine S-phosphate [extracellular] <=> cysteamine S-phosphate [cytoplasm]. cysteamine S-phosphate transport via proton symport, no gene assigned.
- H+ [extracellular] + 2-aminobutanoate [extracellular] <=> H+ [cytoplasm] + 2-aminobutanoate [cytoplasm]. 2-aminobutyrate transport, no gene assigned.
- H+ [extracellular] + uridine 2'-phosphate [extracellular] <=> H+ [cytoplasm] + uridine 2'-phosphate [cytoplasm]. Uridine 2'-phosphate transport in via proton symport, no gene assigned.
- H+ [extracellular] + 3'-UMP [extracellular] <=> H+ [cytoplasm] + 3'-UMP [cytoplasm]. 3'-UMP transport in via proton symport, no gene assigned.
- H+ [extracellular] + N-phosphocreatine [extracellular] <=> H+ [cytoplasm] + N-phosphocreatine [cytoplasm]. N-phosphocreatine transport, no gene assigned.
- H+ [extracellular] + creatinine [extracellular] <=> H+ [cytoplasm] + creatinine [cytoplasm]. creatinine transport, no gene assigned.
- H+ [extracellular] + N(omega)-phospho-L-arginine [extracellular] <=> H+ [cytoplasm] + N(omega)-phospho-L-arginine [cytoplasm]. L-arginine phosphate transport in/out via proton symport, no gene assigned.
- H+ [extracellular] + triphosphate [extracellular] <=> H+ [cytoplasm] + triphosphate [cytoplasm]. Tripolyphosphate transport in via proton symport, no gene assigned.
- H+ [extracellular] + cytidine 2'-phosphate [extracellular] <=> H+ [cytoplasm] + cytidine 2'-phosphate [cytoplasm]. Cytidine- 2'- Monophosphate transport in via proton symport, no gene assigned.
- H+ [extracellular] + 2',3'-cyclic UMP [extracellular] <=> H+ [cytoplasm] + 2',3'-cyclic UMP [cytoplasm]. 2',3'-Cyclic UMP transport in via proton symport, no gene assigned.
- H+ [extracellular] + 3-sulfino-L-alanine [extracellular] <=> H+ [cytoplasm] + 3-sulfino-L-alanine [cytoplasm]. 3-Sulfino-L-alanine transport via proton antiport, no gene assigned.
- 3'-AMP [extracellular] <=> 3'-AMP [cytoplasm]. 3AMP transport via diffusion (extracellular to periplasm), no gene assigned.
- H+ [extracellular] + 6-O-alpha-D-glucopyranosyl-D-fructofuranose [extracellular] <=> H+ [cytoplasm] + 6-O-alpha-D-glucopyranosyl-D-fructofuranose [cytoplasm]. Palatinose transport in via proton symport, no gene assigned.
- H+ [extracellular] + N-acetyl-L-cysteine [extracellular] <=> H+ [cytoplasm] + N-acetyl-L-cysteine [cytoplasm]. Acetylcysteine transport via proton symport, no gene assigned.
- tetrathionate [extracellular] <=> tetrathionate [cytoplasm]. etrathionate transport via diffusion, no gene assigned.
- H+ [extracellular] + 5-dehydro-D-gluconate [extracellular] <=> H+ [cytoplasm] + 5-dehydro-D-gluconate [cytoplasm]. 5-Dehydro-D-gluconate transport via proton symport, no gene assigned.
- H+ [extracellular] + 2',3'-cyclic CMP [extracellular] <=> H+ [cytoplasm] + 2',3'-cyclic CMP [cytoplasm]. 2',3'-Cyclic CMP transport in via proton symport, no gene assigned.
- methanol [cytoplasm] => methanol [extracellular]. Methanol diffusion, no gene assigned.
- H+ [extracellular] + methyl alpha-D-glucopyranoside [extracellular] <=> H+ [cytoplasm] + methyl alpha-D-glucopyranoside [cytoplasm]. alpha-Methyl-D-glucoside transport via proton symport, no gene assigned.
- glycerol 1-phosphate [extracellular] <=> glycerol 1-phosphate [cytoplasm]. glycerol 1-phosphate transport, no gene assigned.
- H+ [extracellular] + O-phosphonatooxy-D-serine(2-) [extracellular] <=> H+ [cytoplasm] + O-phosphonatooxy-D-serine(2-) [cytoplasm]. D-O-Phosphoserine transport in/out via proton symport, no gene assigned.
- H+ [extracellular] + L-cysteate [extracellular] <=> H+ [cytoplasm] + L-cysteate [cytoplasm]. L-Cysteate transport via proton symport, no gene assigned.
- H+ [extracellular] + 2-hydroxyethane-1-sulfonate [extracellular] <=> H+ [cytoplasm] + 2-hydroxyethane-1-sulfonate [cytoplasm]. 2-Hydroxyethanesulfonate transport via proton symport, no gene assigned.
- H+ [extracellular] + 3-oxalomalate(3-) [extracellular] <=> H+ [cytoplasm] + 3-oxalomalate(3-) [cytoplasm]. 3-Oxalomalate transport via proton symport, no gene assigned.
- H+ [extracellular] + N(alpha)-acetyl-L-methionine [extracellular] <=> H+ [cytoplasm] + N(alpha)-acetyl-L-methionine [cytoplasm]. N-Acetylmethionine transport via proton symport, no gene assigned.
- H+ [extracellular] + O(4)-phospho-L-tyrosine [extracellular] <=> H+ [cytoplasm] + O(4)-phospho-L-tyrosine [cytoplasm]. Phosphotyrosine transport via proton symport, no gene assigned.
- thymidine 3'-monophosphate [extracellular] <=> thymidine 3'-monophosphate [cytoplasm]. thymidine 3-monophosphate transport, no gene assigned.
- thymidine 5'-monophosphate [extracellular] <=> thymidine 5'-monophosphate [cytoplasm]. thymidine 5-monophosphate transport, no gene assigned.
- 2',3'-cyclic GMP [extracellular] <=> 2',3'-cyclic GMP [cytoplasm]. 23cGMP transport via diffusion (extracellular to periplasm), no gene assigned.
- H+ [extracellular] + 2-phospho-D-glyceric acid [extracellular] <=> H+ [cytoplasm] + 2-phospho-D-glyceric acid [cytoplasm]. D-Glycerate 2-phosphate transport in/out via proton symport, no gene assigned.
- H+ [extracellular] + 3-phosphonato-D-glycerate(3-) [extracellular] <=> H+ [cytoplasm] + 3-phosphonato-D-glycerate(3-) [cytoplasm]. 3-Phospho-D-glycerate transport in/out via proton symport, no gene assigned.
- D-glucose 1-phosphate [extracellular] <=> D-glucose 1-phosphate [cytoplasm]. D-glucose 1-phosphate transport via diffusion, no gene assigned.
- carbamoyl phosphate [extracellular] <=> carbamoyl phosphate [cytoplasm]. carbamoyl phosphate nuclear transport via diffusion, no gene assigned.
- H+ [extracellular] + 3-phospho-serine [extracellular] <=> H+ [cytoplasm] + 3-phospho-serine [cytoplasm]. O-Phospho-L-serine transport in via proton symport, no gene assigned.
- H+ [extracellular] + GMP [extracellular] <=> H+ [cytoplasm] + GMP [cytoplasm]. GMP transport via proton symport, no gene assigned.
- myo-inositol hexakisphosphate [extracellular] <=> myo-inositol hexakisphosphate [cytoplasm]. myo-inositol phosphate transport via diffusion (extracellular to periplasm), no gene assigned.
- myo-inositol hexakisphosphate [cytoplasm] <=> myo-inositol hexakisphosphate [nucleus]. inositol hexakisphosphate transport, no gene assigned.
- D-glucose 6-phosphate [extracellular] <=> D-glucose 6-phosphate [cytoplasm]. D-glucose 6-phosphate transport, no gene assigned.
- UMP [extracellular] <=> UMP [cytoplasm]. UMP transport, no gene assigned.
- UMP [cytoplasm] <=> UMP [nucleus]. UMP transport, no gene assigned.
- UMP [cytoplasm] <=> UMP [Golgi]. UMP transport, no gene assigned.
- UMP [cytoplasm] <=> UMP [endoplasmic reticulum]. UMP transport, no gene assigned.
- UMP [cytoplasm] => UMP [mitochondrion]. UMP transporting into mitochondrion, no gene assigned.
- H+ [cytoplasm] + UTP [cytoplasm] + FMN [mitochondrion] + UMP [mitochondrion] => H+ [mitochondrion] + UMP [cytoplasm] + FMN [cytoplasm] + UTP [mitochondrion]. UTP transport, encoded by RIM2 [YBR192W].
- 2 H+ [cytoplasm] + UTP [cytoplasm] + UMP [mitochondrion] => 2 H+ [mitochondrion] + UMP [cytoplasm] + UTP [mitochondrion]. UTP/UMP antiport, encoded by RIM2 [YBR192W].
- D-mannose 6-phosphate [extracellular] <=> D-mannose 6-phosphate [cytoplasm]. Mannose 6-phosphate transport via diffusion (extracellular to periplasm), no gene assigned.
- D-mannose 6-phosphate [cytoplasm] <=> D-mannose 6-phosphate [vacuole]. D-mannose 6-phosphate transport, no gene assigned.
- H+ [extracellular] + 6-phospho-D-gluconate [extracellular] <=> H+ [cytoplasm] + 6-phospho-D-gluconate [cytoplasm]. 6-Phospho-D-gluconate transport in/out via proton symport, no gene assigned.
- H+ [extracellular] + D-mannose 1-phosphate [extracellular] <=> H+ [cytoplasm] + D-mannose 1-phosphate [cytoplasm]. MAN1P transport in/out via proton symport, no gene assigned.
- 2 H+ [extracellular] + diphosphate [extracellular] <=> 2 H+ [cytoplasm] + diphosphate [cytoplasm]. Pyrophosphate transport in via proton symport, no gene assigned.
- choline phosphate [extracellular] <=> choline phosphate [cytoplasm]. Choline phosphate intracellular transport, no gene assigned.
- H+ [extracellular] + AMP [extracellular] <=> H+ [cytoplasm] + AMP [cytoplasm]. AMP transport in/out via proton symport, no gene assigned.
- 2',3'-cyclic AMP [extracellular] <=> 2',3'-cyclic AMP [cytoplasm]. 23cAMP transport via diffusion (extracellular to periplasm), no gene assigned.
- H+ [extracellular] + adenosine 2'-phosphate [extracellular] <=> H+ [cytoplasm] + adenosine 2'-phosphate [cytoplasm]. Adenosine- 2'-Monophosphate transport in via proton symport, no gene assigned.
- H+ [extracellular] + CMP [extracellular] <=> H+ [cytoplasm] + CMP [cytoplasm]. CMP transport in/out via proton symport, no gene assigned.
- D-Glucosamine [extracellular] <=> D-Glucosamine [cytoplasm]. D-glucosamine transport via diffusion (extracellular to periplasm), no gene assigned.
- glycerone [extracellular] <=> glycerone [cytoplasm]. Dihydroxyacetone transport via facilitated diffusion, no gene assigned.
- N-acetyl-L-glutamate [extracellular] <=> N-acetyl-L-glutamate [cytoplasm]. N-acetyl-L-glutamate transport, no gene assigned.
- N-acetyl-L-glutamate [cytoplasm] <=> N-acetyl-L-glutamate [mitochondrion]. N-acetyl-L-glutamate transport, no gene assigned.
- H+ [extracellular] + lipoamide [extracellular] <=> H+ [cytoplasm] + lipoamide [cytoplasm]. Lipoamide transport via proton symport, no gene assigned.
- L-Methionine S-oxide [extracellular] <=> L-Methionine S-oxide [cytoplasm]. L-methionine S-oxide transport via diffusion (extracellular), no gene assigned.
- H+ [extracellular] + cysteamine [extracellular] <=> H+ [cytoplasm] + cysteamine [cytoplasm]. Cysteamine transport via proton antiport, no gene assigned.
- H+ [cytoplasm] + 3-(4-hydroxyphenyl)pyruvate [cytoplasm] <=> H+ [peroxisome] + 3-(4-hydroxyphenyl)pyruvate [peroxisome]. 3-(4-hydroxyphenyl)pyruvate transport, no gene assigned.
- ADP-ribose [cytoplasm] <=> ADP-ribose [nucleus]. ADP-ribose transport, no gene assigned.
- farnesyl diphosphate [cytoplasm] <=> farnesyl diphosphate [lipid particle]. farnesyl diphosphate transport, no gene assigned.
- phosphate [cytoplasm] <=> phosphate [Golgi]. phosphate transport, no gene assigned.
- H2O [cytoplasm] + ATP [cytoplasm] + propionyl-CoA [cytoplasm] => H+ [mitochondrion] + phosphate [mitochondrion] + propionyl-CoA [mitochondrion] + ADP [mitochondrion]. propionyl-CoA transport, no gene assigned.
- UDP [cytoplasm] <=> UDP [Golgi]. UDP transport, no gene assigned.
- UDP [cytoplasm] <=> UDP [nucleus]. UDP transport, no gene assigned.
- TRX1 disulphide [cytoplasm] <=> TRX1 disulphide [nucleus]. TRX1 disulphide transport, no gene assigned.
- (R)-acetoin [cytoplasm] + H+ [cytoplasm] <=> H+ [nucleus] + (R)-acetoin [nucleus]. (R)-acetoin transport, no gene assigned.
- NAD [nucleus] + (R)-acetoin [nucleus] => H+ [cytoplasm] + diacetyl [nucleus] + NADH [nucleus]. Probable diacetyl reductase [(R)-acetoin forming] 2 (EC 1.1.1.303), encoded by BDH2 [YAL061W].
- H+ [cytoplasm] + diacetyl [nucleus] + NADH [nucleus] => NAD [nucleus] + (R)-acetoin [nucleus]. Probable diacetyl reductase [(R)-acetoin forming] 2 (EC 1.1.1.303), encoded by BDH2 [YAL061W].
- ATP [cytoplasm] + ADP [vacuole] <=> ADP [cytoplasm] + ATP [vacuole]. ATP transport, no gene assigned.
- O-acetyl-L-serine [cytoplasm] <=> O-acetyl-L-serine [mitochondrion]. O-acetyl-L-serine transport, no gene assigned.
- hydrogen sulfide [cytoplasm] <=> hydrogen sulfide [mitochondrion]. hydrogen sulfide transport, no gene assigned.
- H+ [cytoplasm] + L-cysteinylglycine [cytoplasm] <=> H+ [mitochondrion] + L-cysteinylglycine [mitochondrion]. L-cysteinylglycine transport, no gene assigned.
- ATP [cytoplasm] + ADP [endoplasmic reticulum membrane] <=> ADP [cytoplasm] + ATP [endoplasmic reticulum membrane]. ATP transport, no gene assigned.
- sulphite [cytoplasm] <=> sulphite [mitochondrion]. sulphite transport, no gene assigned.
- UDP-D-glucose [cytoplasm] <=> UDP-D-glucose [endoplasmic reticulum]. UDP-D-glucose transport, no gene assigned.
- UDP-N-acetyl-alpha-D-glucosamine [cytoplasm] <=> UDP-N-acetyl-alpha-D-glucosamine [Golgi]. UDP-N-acetyl-alpha-D-glucosamine transport, no gene assigned.
- UDP-N-acetyl-alpha-D-glucosamine [Golgi] => UDP-N-acetyl-alpha-D-glucosamine [endoplasmic reticulum]. UDP-N-acetylglucosamine transporter YEA4, encoded by YEA4 [YEL004W].
- UDP-N-acetyl-alpha-D-glucosamine [endoplasmic reticulum] => UDP-N-acetyl-alpha-D-glucosamine [Golgi]. UDP-N-acetylglucosamine transporter YEA4, encoded by YEA4 [YEL004W].
- NADPH [cytoplasm] => NADPH [nucleus]. SAM transporting into nucleus, no gene assigned.
- NADPH [nucleus] => NADPH [cytoplasm]. SAM transporting from nucleus, no gene assigned.
- GTP [cytoplasm] => GTP [nucleus]. GTP transporting into nucleus, no gene assigned.
- GTP [nucleus] => GTP [cytoplasm]. GTP transporting from nucleus, no gene assigned.
- GTP [cytoplasm] => GTP [endoplasmic reticulum]. GTP transporting into er, no gene assigned.
- GTP [endoplasmic reticulum] => GTP [cytoplasm]. GTP transporting from er, no gene assigned.
- GTP [cytoplasm] => GTP [Golgi]. GTP transporting into g, no gene assigned.
- GTP [Golgi] => GTP [cytoplasm]. GTP transporting from g, no gene assigned.
- diphosphate [cytoplasm] => diphosphate [nucleus]. diphosphate transporting into nucleus, no gene assigned.
- diphosphate [nucleus] => diphosphate [cytoplasm]. diphosphate transporting from nucleus, no gene assigned.
- phosphate [cytoplasm] => phosphate [nucleus]. phosphate transporting into nucleus, no gene assigned.
- phosphate [nucleus] => phosphate [cytoplasm]. phosphate transporting from nucleus, no gene assigned.
- GDP [cytoplasm] => GDP [mitochondrion]. GDP transporting into mitochondrion, no gene assigned.
- GDP [cytoplasm] => GDP [endoplasmic reticulum]. GDP transporting into er, no gene assigned.
- GDP [endoplasmic reticulum] => GDP [cytoplasm]. GDP transporting from er, no gene assigned.
- GDP [cytoplasm] => GDP [Golgi]. GDP transporting into g, no gene assigned.
- CMP [cytoplasm] => CMP [mitochondrion]. CMP transporting into mitochondrion, no gene assigned.
- ADP [cytoplasm] => ADP [mitochondrion]. ADP transporting into mitochondrion, no gene assigned.
- prenyl diphosphate [cytoplasm] => prenyl diphosphate [mitochondrion]. prenyl diphosphate transporting into mitochondrion, no gene assigned.
- dolichyl beta-D-glucosyl phosphate [cytoplasm] => dolichyl beta-D-glucosyl phosphate [endoplasmic reticulum]. GPD FLippase, no gene assigned.
- phosphate [endoplasmic reticulum] <=> phosphate [cytoplasm]. phospate transport, no gene assigned.
- FADH2 [cytoplasm] => FADH2 [endoplasmic reticulum]. fadH2 transport, encoded by FLC1 [YPL221W].
- FADH2 [cytoplasm] => FADH2 [endoplasmic reticulum]. fadH2 transport, encoded by FLC2 [YAL053W].
- FAD [endoplasmic reticulum] => FAD [cytoplasm]. fad transport, no gene assigned.
- hydrogen peroxide [endoplasmic reticulum] <=> hydrogen peroxide [cytoplasm]. transport_h2o2 from c to er, no gene assigned.
- 6-(alpha-D-glucosaminyl)-1-phosphatidyl-1D-myo-inositol [cytoplasm] => 6-(alpha-D-glucosaminyl)-1-phosphatidyl-1D-myo-inositol [endoplasmic reticulum]. GPI-anchor assembly, no gene assigned.
- diglyceride (1-26:0, 2-16:0) [endoplasmic reticulum] => diglyceride (1-26:0, 2-16:0) [lipid particle]. DAG(16:0,26:0) transport, no gene assigned.
- 2 YEL039C_folding [mitochondrion] + YDL174C_folding [mitochondrion] => r_0001_1_complex [cytoplasm]. r_0001_1_complex_formation, no gene assigned.
- YDL174C_folding [mitochondrion] + 2 YJR048W_folding [mitochondrion] => r_0001_2_complex [cytoplasm]. r_0001_2_complex_formation, no gene assigned.
- 2 YEL039C_folding [mitochondrion] + YEL071W_folding [cytoplasm] => r_0001_3_complex [cytoplasm]. r_0001_3_complex_formation, no gene assigned.
- 2 YJR048W_folding [mitochondrion] + YEL071W_folding [cytoplasm] => r_0001_4_complex [cytoplasm]. r_0001_4_complex_formation, no gene assigned.
- 2 YEL039C_folding [mitochondrion] + YDL178W_folding [mitochondrion] => r_0002_1_complex [cytoplasm]. r_0002_1_complex_formation, no gene assigned.
- 2 YJR048W_folding [mitochondrion] + YDL178W_folding [mitochondrion] => r_0002_2_complex [cytoplasm]. r_0002_2_complex_formation, no gene assigned.
- 2 YEL039C_folding [mitochondrion] + 4 YML054C_folding [mitochondrion] => r_0004_1_complex [cytoplasm]. r_0004_1_complex_formation, no gene assigned.
- 2 YJR048W_folding [mitochondrion] + 4 YML054C_folding [mitochondrion] => r_0004_2_complex [cytoplasm]. r_0004_2_complex_formation, no gene assigned.
- YLR342W_folding [mitochondrion] + YCR034W_folding [endoplasmic reticulum] => r_0005_3_complex [cytoplasm]. r_0005_3_complex_formation, no gene assigned.
- 6 YHR037W_folding [mitochondrion] => r_0012_fwd_complex [cytoplasm]. r_0012_fwd_complex_formation, no gene assigned.
- 6 YHR037W_folding [mitochondrion] => r_0012_rvs_complex [cytoplasm]. r_0012_rvs_complex_formation, no gene assigned.
- 2 YMR108W_folding [mitochondrion] + 2 YCL009C_folding [mitochondrion] => r_0016_1_complex [cytoplasm]. r_0016_1_complex_formation, no gene assigned.
- 2 YMR108W_folding [mitochondrion] => r_0016_2_complex [cytoplasm]. r_0016_2_complex_formation, no gene assigned.
- YNL256W_folding [mitochondrion] => r_0017_complex [cytoplasm]. r_0017_complex_formation, no gene assigned.
- YER152C_folding [nucleus] => r_0018_1_fwd_complex [cytoplasm]. r_0018_1_fwd_complex_formation, no gene assigned.
- YER152C_folding [nucleus] => r_0018_1_rvs_complex [cytoplasm]. r_0018_1_rvs_complex_formation, no gene assigned.
- YDR035W_folding [nucleus] => r_0020_1_complex [cytoplasm]. r_0020_1_complex_formation, no gene assigned.
- 2 YBR249C_folding [nucleus] => r_0020_2_complex [cytoplasm]. r_0020_2_complex_formation, no gene assigned.
- YML110C_folding [mitochondrion] + YDR204W_folding [mitochondrion] + YGL119W_folding [mitochondrion] + YGR255C_folding [mitochondrion] + YLR201C_folding [mitochondrion] + YOL096C_folding [mitochondrion] + YOR125C_folding [mitochondrion] => r_0021_complex [cytoplasm]. r_0021_complex_formation, no gene assigned.
- YML110C_folding [mitochondrion] + YDR204W_folding [mitochondrion] + YGL119W_folding [mitochondrion] + YGR255C_folding [mitochondrion] + YLR201C_folding [mitochondrion] + YOL096C_folding [mitochondrion] + YOR125C_folding [mitochondrion] => r_0022_complex [cytoplasm]. r_0022_complex_formation, no gene assigned.
- YOR108W_folding [mitochondrion] => r_0024_2_complex [cytoplasm]. r_0024_2_complex_formation, no gene assigned.
- YHR208W_folding [mitochondrion] => r_0026_1_complex [cytoplasm]. r_0026_1_complex_formation, no gene assigned.
- YDR234W_folding [mitochondrion] => r_0027_fwd_complex [cytoplasm]. r_0027_fwd_complex_formation, no gene assigned.
- YDR234W_folding [mitochondrion] => r_0027_rvs_complex [cytoplasm]. r_0027_rvs_complex_formation, no gene assigned.
- YPR001W_folding [mitochondrion] => r_0028_complex [cytoplasm]. r_0028_complex_formation, no gene assigned.
- YHR208W_folding [mitochondrion] => r_0030_complex [cytoplasm]. r_0030_complex_formation, no gene assigned.
- YDR487C_folding [mitochondrion] => r_0038_complex [cytoplasm]. r_0038_complex_formation, no gene assigned.
- 2 YBR249C_folding [nucleus] => r_0042_1_complex [cytoplasm]. r_0042_1_complex_formation, no gene assigned.
- YDR035W_folding [nucleus] => r_0042_2_complex [cytoplasm]. r_0042_2_complex_formation, no gene assigned.
- YPL252C_folding [mitochondrion] => r_0043_1_complex [cytoplasm]. r_0043_1_complex_formation, no gene assigned.
- YDR376W_folding [mitochondrion] => r_0043_2_complex [cytoplasm]. r_0043_2_complex_formation, no gene assigned.
- 2 YDR539W_folding [cytoplasm] + YDR538W_folding [mitochondrion] => r_0044_complex [cytoplasm]. r_0044_complex_formation, no gene assigned.
- YKR009C_folding [peroxisome] => r_0057_complex [cytoplasm]. r_0057_complex_formation, no gene assigned.
- YBR176W_folding [mitochondrion] => r_0063_complex [cytoplasm]. r_0063_complex_formation, no gene assigned.
- YDL080C_folding [nucleus] => r_0064_1_complex [cytoplasm]. r_0064_1_complex_formation, no gene assigned.
- YCR053W_folding [nucleus] => r_0069_complex [cytoplasm]. r_0069_complex_formation, no gene assigned.
- YDL080C_folding [nucleus] => r_0072_complex [cytoplasm]. r_0072_complex_formation, no gene assigned.
- YER037W_folding [nucleus] => r_0076_1_complex [cytoplasm]. r_0076_1_complex_formation, no gene assigned.
- YER037W_folding [nucleus] => r_0078_1_complex [cytoplasm]. r_0078_1_complex_formation, no gene assigned.
- YGL125W_folding [mitochondrion] => r_0080_1_complex [cytoplasm]. r_0080_1_complex_formation, no gene assigned.
- 2 YDR232W_folding [mitochondrion] => r_0081_complex [cytoplasm]. r_0081_complex_formation, no gene assigned.
- YER183C_folding [mitochondrion] => r_0084_complex [cytoplasm]. r_0084_complex_formation, no gene assigned.
- YLR355C_folding [mitochondrion] => r_0096_complex [cytoplasm]. r_0096_complex_formation, no gene assigned.
- 2 YMR108W_folding [mitochondrion] + 2 YCL009C_folding [mitochondrion] => r_0097_1_complex [cytoplasm]. r_0097_1_complex_formation, no gene assigned.
- 2 YMR108W_folding [mitochondrion] => r_0097_2_complex [cytoplasm]. r_0097_2_complex_formation, no gene assigned.
- YKL192C_folding [mitochondrion] => r_0099_fwd_complex [cytoplasm]. r_0099_fwd_complex_formation, no gene assigned.
- YKL192C_folding [mitochondrion] => r_0099_rvs_complex [cytoplasm]. r_0099_rvs_complex_formation, no gene assigned.
- 2 YIL160C_folding [mitochondrion] => r_0100_complex [cytoplasm]. r_0100_complex_formation, no gene assigned.
- 2 YIL160C_folding [mitochondrion] => r_0101_complex [cytoplasm]. r_0101_complex_formation, no gene assigned.
- 2 YIL160C_folding [mitochondrion] => r_0102_complex [cytoplasm]. r_0102_complex_formation, no gene assigned.
- 2 YIL160C_folding [mitochondrion] => r_0105_complex [cytoplasm]. r_0105_complex_formation, no gene assigned.
- 2 YIL160C_folding [mitochondrion] => r_0106_complex [cytoplasm]. r_0106_complex_formation, no gene assigned.
- 2 YIL160C_folding [mitochondrion] => r_0107_complex [cytoplasm]. r_0107_complex_formation, no gene assigned.
- 2 YMR207C_folding [mitochondrion] => r_0108_complex [cytoplasm]. r_0108_complex_formation, no gene assigned.
- 4 YER069W_folding [mitochondrion] => r_0115_complex [cytoplasm]. r_0115_complex_formation, no gene assigned.
- YBR092C_folding [endoplasmic reticulum] => r_0116_3_complex [cytoplasm]. r_0116_3_complex_formation, no gene assigned.
- YOL140W_folding [mitochondrion] => r_0118_complex [cytoplasm]. r_0118_complex_formation, no gene assigned.
- YPL148C_folding [mitochondrion] => r_0119_complex [cytoplasm]. r_0119_complex_formation, no gene assigned.
- YGL205W_folding [peroxisome] => r_0120_complex [cytoplasm]. r_0120_complex_formation, no gene assigned.
- YGL205W_folding [peroxisome] => r_0121_complex [cytoplasm]. r_0121_complex_formation, no gene assigned.
- YGL205W_folding [peroxisome] => r_0122_complex [cytoplasm]. r_0122_complex_formation, no gene assigned.
- YGL205W_folding [peroxisome] => r_0123_complex [cytoplasm]. r_0123_complex_formation, no gene assigned.
- YGL205W_folding [peroxisome] => r_0124_complex [cytoplasm]. r_0124_complex_formation, no gene assigned.

Subsystem: Transport